Reactions with no subsystem in Saccharomyces cerevisiae S288C (part 93 of 132)
Subsystem of modelSCE_Insulin (edkerk/pcSecYeastSpecies), a genome-scale metabolic model of Saccharomyces cerevisiae S288C. It holds 21258 reactions and 874 genes.

18162. r_YDL095W_peptide_translation
   3274 H2O + 1637 ATP + 1637 GTP + 56 Ala-tRNA(Ala) + 27 Arg-tRNA(Arg) + 30 Asn-tRNA(Asn) + 36 Asp-tRNA(Asp) + 9 Cys-tRNA(Cys) + 25 Gln-tRNA(Gln) + 45 Glu-tRNA(Glu) + 51 Gly-tRNA(Gly) + 25 His-tRNA(His) + 43 Ile-tRNA(Ile) + 84 Leu-tRNA(Leu) + 44 Lys-tRNA(Lys) + 23 Met-tRNA(Met) + 52 Phe-tRNA(Phe) + 36 Pro-tRNA(Pro) + 68 Ser-tRNA(Ser) + 43 Thr-tRNA(Thr) + 20 Trp-tRNA(Trp) + 40 Tyr-tRNA(Tyr) + 61 Val-tRNA(Val) → 3274 H+ + 3274 phosphate + 1637 ADP + 1637 GDP + 56 tRNA(Ala) + 27 tRNA(Arg) + 30 tRNA(Asn) + 36 tRNA(Asp) + 9 tRNA(Cys) + 25 tRNA(Gln) + 45 tRNA(Glu) + 51 tRNA(Gly) + 25 tRNA(His) + 43 tRNA(Ile) + 84 tRNA(Leu) + 44 tRNA(Lys) + 23 tRNA(Met) + 52 tRNA(Phe) + 36 tRNA(Pro) + 68 tRNA(Ser) + 43 tRNA(Thr) + 20 tRNA(Trp) + 40 tRNA(Tyr) + 61 tRNA(Val) + YDL095W_peptide  (cytoplasm)

18163. r_YDL100C_peptide_translation
   1422 H2O + 711 ATP + 711 GTP + 18 Ala-tRNA(Ala) + 9 Arg-tRNA(Arg) + 23 Asn-tRNA(Asn) + 25 Asp-tRNA(Asp) + 7 Cys-tRNA(Cys) + 17 Gln-tRNA(Gln) + 25 Glu-tRNA(Glu) + 27 Gly-tRNA(Gly) + 7 His-tRNA(His) + 22 Ile-tRNA(Ile) + 39 Leu-tRNA(Leu) + 24 Lys-tRNA(Lys) + 14 Met-tRNA(Met) + 17 Phe-tRNA(Phe) + 11 Pro-tRNA(Pro) + 23 Ser-tRNA(Ser) + 23 Thr-tRNA(Thr) + 2 Trp-tRNA(Trp) + 6 Tyr-tRNA(Tyr) + 16 Val-tRNA(Val) → 1422 H+ + 1422 phosphate + 711 ADP + 711 GDP + 18 tRNA(Ala) + 9 tRNA(Arg) + 23 tRNA(Asn) + 25 tRNA(Asp) + 7 tRNA(Cys) + 17 tRNA(Gln) + 25 tRNA(Glu) + 27 tRNA(Gly) + 7 tRNA(His) + 22 tRNA(Ile) + 39 tRNA(Leu) + 24 tRNA(Lys) + 14 tRNA(Met) + 17 tRNA(Phe) + 11 tRNA(Pro) + 23 tRNA(Ser) + 23 tRNA(Thr) + 2 tRNA(Trp) + 6 tRNA(Tyr) + 16 tRNA(Val) + YDL100C_peptide  (cytoplasm)

18164. r_YDL103C_peptide_translation
   1914 H2O + 957 ATP + 957 GTP + 28 Ala-tRNA(Ala) + 16 Arg-tRNA(Arg) + 25 Asn-tRNA(Asn) + 28 Asp-tRNA(Asp) + 7 Cys-tRNA(Cys) + 18 Gln-tRNA(Gln) + 36 Glu-tRNA(Glu) + 36 Gly-tRNA(Gly) + 8 His-tRNA(His) + 28 Ile-tRNA(Ile) + 49 Leu-tRNA(Leu) + 48 Lys-tRNA(Lys) + 8 Met-tRNA(Met) + 21 Phe-tRNA(Phe) + 21 Pro-tRNA(Pro) + 35 Ser-tRNA(Ser) + 19 Thr-tRNA(Thr) + 5 Trp-tRNA(Trp) + 17 Tyr-tRNA(Tyr) + 25 Val-tRNA(Val) → 1914 H+ + 1914 phosphate + 957 ADP + 957 GDP + 28 tRNA(Ala) + 16 tRNA(Arg) + 25 tRNA(Asn) + 28 tRNA(Asp) + 7 tRNA(Cys) + 18 tRNA(Gln) + 36 tRNA(Glu) + 36 tRNA(Gly) + 8 tRNA(His) + 28 tRNA(Ile) + 49 tRNA(Leu) + 48 tRNA(Lys) + 8 tRNA(Met) + 21 tRNA(Phe) + 21 tRNA(Pro) + 35 tRNA(Ser) + 19 tRNA(Thr) + 5 tRNA(Trp) + 17 tRNA(Tyr) + 25 tRNA(Val) + YDL103C_peptide  (cytoplasm)

18165. r_YDL120W_peptide_translation
   702 H2O + 351 ATP + 351 GTP + 11 Ala-tRNA(Ala) + 9 Arg-tRNA(Arg) + 9 Asn-tRNA(Asn) + 9 Asp-tRNA(Asp) + 2 Cys-tRNA(Cys) + 6 Gln-tRNA(Gln) + 15 Glu-tRNA(Glu) + 9 Gly-tRNA(Gly) + 5 His-tRNA(His) + 8 Ile-tRNA(Ile) + 19 Leu-tRNA(Leu) + 10 Lys-tRNA(Lys) + 5 Met-tRNA(Met) + 5 Phe-tRNA(Phe) + 10 Pro-tRNA(Pro) + 14 Ser-tRNA(Ser) + 9 Thr-tRNA(Thr) + 2 Trp-tRNA(Trp) + 4 Tyr-tRNA(Tyr) + 14 Val-tRNA(Val) → 702 H+ + 702 phosphate + 351 ADP + 351 GDP + 11 tRNA(Ala) + 9 tRNA(Arg) + 9 tRNA(Asn) + 9 tRNA(Asp) + 2 tRNA(Cys) + 6 tRNA(Gln) + 15 tRNA(Glu) + 9 tRNA(Gly) + 5 tRNA(His) + 8 tRNA(Ile) + 19 tRNA(Leu) + 10 tRNA(Lys) + 5 tRNA(Met) + 5 tRNA(Phe) + 10 tRNA(Pro) + 14 tRNA(Ser) + 9 tRNA(Thr) + 2 tRNA(Trp) + 4 tRNA(Tyr) + 14 tRNA(Val) + YDL120W_peptide  (cytoplasm)

18166. r_YDL131W_peptide_translation
   1766 H2O + 883 ATP + 883 GTP + 35 Ala-tRNA(Ala) + 20 Arg-tRNA(Arg) + 27 Asn-tRNA(Asn) + 37 Asp-tRNA(Asp) + 8 Cys-tRNA(Cys) + 8 Gln-tRNA(Gln) + 24 Glu-tRNA(Glu) + 27 Gly-tRNA(Gly) + 12 His-tRNA(His) + 38 Ile-tRNA(Ile) + 32 Leu-tRNA(Leu) + 33 Lys-tRNA(Lys) + 7 Met-tRNA(Met) + 17 Phe-tRNA(Phe) + 15 Pro-tRNA(Pro) + 27 Ser-tRNA(Ser) + 26 Thr-tRNA(Thr) + Trp-tRNA(Trp) + 12 Tyr-tRNA(Tyr) + 35 Val-tRNA(Val) → 1766 H+ + 1766 phosphate + 883 ADP + 883 GDP + 35 tRNA(Ala) + 20 tRNA(Arg) + 27 tRNA(Asn) + 37 tRNA(Asp) + 8 tRNA(Cys) + 8 tRNA(Gln) + 24 tRNA(Glu) + 27 tRNA(Gly) + 12 tRNA(His) + 38 tRNA(Ile) + 32 tRNA(Leu) + 33 tRNA(Lys) + 7 tRNA(Met) + 17 tRNA(Phe) + 15 tRNA(Pro) + 27 tRNA(Ser) + 26 tRNA(Thr) + tRNA(Trp) + 12 tRNA(Tyr) + 35 tRNA(Val) + YDL131W_peptide  (cytoplasm)

18167. r_YDL141W_peptide_translation
   2766 H2O + 1383 ATP + 1383 GTP + 42 Ala-tRNA(Ala) + 22 Arg-tRNA(Arg) + 49 Asn-tRNA(Asn) + 28 Asp-tRNA(Asp) + 9 Cys-tRNA(Cys) + 26 Gln-tRNA(Gln) + 34 Glu-tRNA(Glu) + 51 Gly-tRNA(Gly) + 15 His-tRNA(His) + 32 Ile-tRNA(Ile) + 71 Leu-tRNA(Leu) + 36 Lys-tRNA(Lys) + 15 Met-tRNA(Met) + 34 Phe-tRNA(Phe) + 40 Pro-tRNA(Pro) + 51 Ser-tRNA(Ser) + 46 Thr-tRNA(Thr) + 5 Trp-tRNA(Trp) + 32 Tyr-tRNA(Tyr) + 53 Val-tRNA(Val) → 2766 H+ + 2766 phosphate + 1383 ADP + 1383 GDP + 42 tRNA(Ala) + 22 tRNA(Arg) + 49 tRNA(Asn) + 28 tRNA(Asp) + 9 tRNA(Cys) + 26 tRNA(Gln) + 34 tRNA(Glu) + 51 tRNA(Gly) + 15 tRNA(His) + 32 tRNA(Ile) + 71 tRNA(Leu) + 36 tRNA(Lys) + 15 tRNA(Met) + 34 tRNA(Phe) + 40 tRNA(Pro) + 51 tRNA(Ser) + 46 tRNA(Thr) + 5 tRNA(Trp) + 32 tRNA(Tyr) + 53 tRNA(Val) + YDL141W_peptide  (cytoplasm)

18168. r_YDL142C_peptide_translation
   1138 H2O + 569 ATP + 569 GTP + 18 Ala-tRNA(Ala) + 16 Arg-tRNA(Arg) + 11 Asn-tRNA(Asn) + 10 Asp-tRNA(Asp) + 3 Cys-tRNA(Cys) + 7 Gln-tRNA(Gln) + 9 Glu-tRNA(Glu) + 15 Gly-tRNA(Gly) + 2 His-tRNA(His) + 24 Ile-tRNA(Ile) + 38 Leu-tRNA(Leu) + 18 Lys-tRNA(Lys) + 7 Met-tRNA(Met) + 15 Phe-tRNA(Phe) + 16 Pro-tRNA(Pro) + 21 Ser-tRNA(Ser) + 22 Thr-tRNA(Thr) + 3 Trp-tRNA(Trp) + 15 Tyr-tRNA(Tyr) + 14 Val-tRNA(Val) → 1138 H+ + 1138 phosphate + 569 ADP + 569 GDP + 18 tRNA(Ala) + 16 tRNA(Arg) + 11 tRNA(Asn) + 10 tRNA(Asp) + 3 tRNA(Cys) + 7 tRNA(Gln) + 9 tRNA(Glu) + 15 tRNA(Gly) + 2 tRNA(His) + 24 tRNA(Ile) + 38 tRNA(Leu) + 18 tRNA(Lys) + 7 tRNA(Met) + 15 tRNA(Phe) + 16 tRNA(Pro) + 21 tRNA(Ser) + 22 tRNA(Thr) + 3 tRNA(Trp) + 15 tRNA(Tyr) + 14 tRNA(Val) + YDL142C_peptide  (cytoplasm)

18169. r_YDL166C_peptide_translation
   794 H2O + 397 ATP + 397 GTP + 6 Ala-tRNA(Ala) + 10 Arg-tRNA(Arg) + 11 Asn-tRNA(Asn) + 23 Asp-tRNA(Asp) + 4 Cys-tRNA(Cys) + 5 Gln-tRNA(Gln) + 20 Glu-tRNA(Glu) + 11 Gly-tRNA(Gly) + 6 His-tRNA(His) + 10 Ile-tRNA(Ile) + 15 Leu-tRNA(Leu) + 12 Lys-tRNA(Lys) + 6 Met-tRNA(Met) + 4 Phe-tRNA(Phe) + 7 Pro-tRNA(Pro) + 14 Ser-tRNA(Ser) + 5 Thr-tRNA(Thr) + 3 Trp-tRNA(Trp) + 9 Tyr-tRNA(Tyr) + 17 Val-tRNA(Val) → 794 H+ + 794 phosphate + 397 ADP + 397 GDP + 6 tRNA(Ala) + 10 tRNA(Arg) + 11 tRNA(Asn) + 23 tRNA(Asp) + 4 tRNA(Cys) + 5 tRNA(Gln) + 20 tRNA(Glu) + 11 tRNA(Gly) + 6 tRNA(His) + 10 tRNA(Ile) + 15 tRNA(Leu) + 12 tRNA(Lys) + 6 tRNA(Met) + 4 tRNA(Phe) + 7 tRNA(Pro) + 14 tRNA(Ser) + 5 tRNA(Thr) + 3 tRNA(Trp) + 9 tRNA(Tyr) + 17 tRNA(Val) + YDL166C_peptide  (cytoplasm)

18170. r_YDL168W_peptide_translation
   1550 H2O + 775 ATP + 775 GTP + 38 Ala-tRNA(Ala) + 11 Arg-tRNA(Arg) + 9 Asn-tRNA(Asn) + 25 Asp-tRNA(Asp) + 15 Cys-tRNA(Cys) + 10 Gln-tRNA(Gln) + 22 Glu-tRNA(Glu) + 43 Gly-tRNA(Gly) + 9 His-tRNA(His) + 27 Ile-tRNA(Ile) + 22 Leu-tRNA(Leu) + 33 Lys-tRNA(Lys) + 7 Met-tRNA(Met) + 16 Phe-tRNA(Phe) + 12 Pro-tRNA(Pro) + 17 Ser-tRNA(Ser) + 29 Thr-tRNA(Thr) + 2 Trp-tRNA(Trp) + 8 Tyr-tRNA(Tyr) + 32 Val-tRNA(Val) → 1550 H+ + 1550 phosphate + 775 ADP + 775 GDP + 38 tRNA(Ala) + 11 tRNA(Arg) + 9 tRNA(Asn) + 25 tRNA(Asp) + 15 tRNA(Cys) + 10 tRNA(Gln) + 22 tRNA(Glu) + 43 tRNA(Gly) + 9 tRNA(His) + 27 tRNA(Ile) + 22 tRNA(Leu) + 33 tRNA(Lys) + 7 tRNA(Met) + 16 tRNA(Phe) + 12 tRNA(Pro) + 17 tRNA(Ser) + 29 tRNA(Thr) + 2 tRNA(Trp) + 8 tRNA(Tyr) + 32 tRNA(Val) + YDL168W_peptide  (cytoplasm)

18171. r_YDL171C_peptide_translation
   8586 H2O + 4293 ATP + 4293 GTP + 152 Ala-tRNA(Ala) + 102 Arg-tRNA(Arg) + 112 Asn-tRNA(Asn) + 139 Asp-tRNA(Asp) + 38 Cys-tRNA(Cys) + 64 Gln-tRNA(Gln) + 138 Glu-tRNA(Glu) + 164 Gly-tRNA(Gly) + 48 His-tRNA(His) + 144 Ile-tRNA(Ile) + 207 Leu-tRNA(Leu) + 152 Lys-tRNA(Lys) + 45 Met-tRNA(Met) + 73 Phe-tRNA(Phe) + 89 Pro-tRNA(Pro) + 137 Ser-tRNA(Ser) + 114 Thr-tRNA(Thr) + 25 Trp-tRNA(Trp) + 64 Tyr-tRNA(Tyr) + 139 Val-tRNA(Val) → 8586 H+ + 8586 phosphate + 4293 ADP + 4293 GDP + 152 tRNA(Ala) + 102 tRNA(Arg) + 112 tRNA(Asn) + 139 tRNA(Asp) + 38 tRNA(Cys) + 64 tRNA(Gln) + 138 tRNA(Glu) + 164 tRNA(Gly) + 48 tRNA(His) + 144 tRNA(Ile) + 207 tRNA(Leu) + 152 tRNA(Lys) + 45 tRNA(Met) + 73 tRNA(Phe) + 89 tRNA(Pro) + 137 tRNA(Ser) + 114 tRNA(Thr) + 25 tRNA(Trp) + 64 tRNA(Tyr) + 139 tRNA(Val) + YDL171C_peptide  (cytoplasm)

18172. r_YDL174C_peptide_translation
   2354 H2O + 1177 ATP + 1177 GTP + 39 Ala-tRNA(Ala) + 24 Arg-tRNA(Arg) + 30 Asn-tRNA(Asn) + 45 Asp-tRNA(Asp) + 12 Cys-tRNA(Cys) + 12 Gln-tRNA(Gln) + 34 Glu-tRNA(Glu) + 36 Gly-tRNA(Gly) + 16 His-tRNA(His) + 35 Ile-tRNA(Ile) + 50 Leu-tRNA(Leu) + 50 Lys-tRNA(Lys) + 16 Met-tRNA(Met) + 19 Phe-tRNA(Phe) + 28 Pro-tRNA(Pro) + 41 Ser-tRNA(Ser) + 38 Thr-tRNA(Thr) + 7 Trp-tRNA(Trp) + 15 Tyr-tRNA(Tyr) + 41 Val-tRNA(Val) → 2354 H+ + 2354 phosphate + 1177 ADP + 1177 GDP + 39 tRNA(Ala) + 24 tRNA(Arg) + 30 tRNA(Asn) + 45 tRNA(Asp) + 12 tRNA(Cys) + 12 tRNA(Gln) + 34 tRNA(Glu) + 36 tRNA(Gly) + 16 tRNA(His) + 35 tRNA(Ile) + 50 tRNA(Leu) + 50 tRNA(Lys) + 16 tRNA(Met) + 19 tRNA(Phe) + 28 tRNA(Pro) + 41 tRNA(Ser) + 38 tRNA(Thr) + 7 tRNA(Trp) + 15 tRNA(Tyr) + 41 tRNA(Val) + YDL174C_peptide  (cytoplasm)

18173. r_YDL178W_peptide_translation
   2126 H2O + 1063 ATP + 1063 GTP + 26 Ala-tRNA(Ala) + 20 Arg-tRNA(Arg) + 32 Asn-tRNA(Asn) + 29 Asp-tRNA(Asp) + 3 Cys-tRNA(Cys) + 15 Gln-tRNA(Gln) + 39 Glu-tRNA(Glu) + 42 Gly-tRNA(Gly) + 11 His-tRNA(His) + 27 Ile-tRNA(Ile) + 55 Leu-tRNA(Leu) + 39 Lys-tRNA(Lys) + 14 Met-tRNA(Met) + 20 Phe-tRNA(Phe) + 20 Pro-tRNA(Pro) + 46 Ser-tRNA(Ser) + 17 Thr-tRNA(Thr) + 3 Trp-tRNA(Trp) + 27 Tyr-tRNA(Tyr) + 46 Val-tRNA(Val) → 2126 H+ + 2126 phosphate + 1063 ADP + 1063 GDP + 26 tRNA(Ala) + 20 tRNA(Arg) + 32 tRNA(Asn) + 29 tRNA(Asp) + 3 tRNA(Cys) + 15 tRNA(Gln) + 39 tRNA(Glu) + 42 tRNA(Gly) + 11 tRNA(His) + 27 tRNA(Ile) + 55 tRNA(Leu) + 39 tRNA(Lys) + 14 tRNA(Met) + 20 tRNA(Phe) + 20 tRNA(Pro) + 46 tRNA(Ser) + 17 tRNA(Thr) + 3 tRNA(Trp) + 27 tRNA(Tyr) + 46 tRNA(Val) + YDL178W_peptide  (cytoplasm)

18174. r_YDL182W_peptide_translation
   1718 H2O + 859 ATP + 859 GTP + 42 Ala-tRNA(Ala) + 19 Arg-tRNA(Arg) + 25 Asn-tRNA(Asn) + 34 Asp-tRNA(Asp) + 8 Cys-tRNA(Cys) + 8 Gln-tRNA(Gln) + 22 Glu-tRNA(Glu) + 25 Gly-tRNA(Gly) + 11 His-tRNA(His) + 37 Ile-tRNA(Ile) + 31 Leu-tRNA(Leu) + 36 Lys-tRNA(Lys) + 7 Met-tRNA(Met) + 16 Phe-tRNA(Phe) + 15 Pro-tRNA(Pro) + 24 Ser-tRNA(Ser) + 22 Thr-tRNA(Thr) + Trp-tRNA(Trp) + 12 Tyr-tRNA(Tyr) + 34 Val-tRNA(Val) → 1718 H+ + 1718 phosphate + 859 ADP + 859 GDP + 42 tRNA(Ala) + 19 tRNA(Arg) + 25 tRNA(Asn) + 34 tRNA(Asp) + 8 tRNA(Cys) + 8 tRNA(Gln) + 22 tRNA(Glu) + 25 tRNA(Gly) + 11 tRNA(His) + 37 tRNA(Ile) + 31 tRNA(Leu) + 36 tRNA(Lys) + 7 tRNA(Met) + 16 tRNA(Phe) + 15 tRNA(Pro) + 24 tRNA(Ser) + 22 tRNA(Thr) + tRNA(Trp) + 12 tRNA(Tyr) + 34 tRNA(Val) + YDL182W_peptide  (cytoplasm)

18175. r_YDL185W_peptide_translation
   4290 H2O + 2145 ATP + 2145 GTP + 80 Ala-tRNA(Ala) + 55 Arg-tRNA(Arg) + 38 Asn-tRNA(Asn) + 61 Asp-tRNA(Asp) + 12 Cys-tRNA(Cys) + 27 Gln-tRNA(Gln) + 81 Glu-tRNA(Glu) + 83 Gly-tRNA(Gly) + 20 His-tRNA(His) + 63 Ile-tRNA(Ile) + 87 Leu-tRNA(Leu) + 71 Lys-tRNA(Lys) + 24 Met-tRNA(Met) + 41 Phe-tRNA(Phe) + 45 Pro-tRNA(Pro) + 87 Ser-tRNA(Ser) + 64 Thr-tRNA(Thr) + 10 Trp-tRNA(Trp) + 43 Tyr-tRNA(Tyr) + 80 Val-tRNA(Val) → 4290 H+ + 4290 phosphate + 2145 ADP + 2145 GDP + 80 tRNA(Ala) + 55 tRNA(Arg) + 38 tRNA(Asn) + 61 tRNA(Asp) + 12 tRNA(Cys) + 27 tRNA(Gln) + 81 tRNA(Glu) + 83 tRNA(Gly) + 20 tRNA(His) + 63 tRNA(Ile) + 87 tRNA(Leu) + 71 tRNA(Lys) + 24 tRNA(Met) + 41 tRNA(Phe) + 45 tRNA(Pro) + 87 tRNA(Ser) + 64 tRNA(Thr) + 10 tRNA(Trp) + 43 tRNA(Tyr) + 80 tRNA(Val) + YDL185W_peptide  (cytoplasm)

18176. r_YDL198C_peptide_translation
   1206 H2O + 603 ATP + 603 GTP + 23 Ala-tRNA(Ala) + 16 Arg-tRNA(Arg) + 16 Asn-tRNA(Asn) + 11 Asp-tRNA(Asp) + Cys-tRNA(Cys) + 9 Gln-tRNA(Gln) + 11 Glu-tRNA(Glu) + 28 Gly-tRNA(Gly) + 5 His-tRNA(His) + 19 Ile-tRNA(Ile) + 35 Leu-tRNA(Leu) + 25 Lys-tRNA(Lys) + 5 Met-tRNA(Met) + 22 Phe-tRNA(Phe) + 13 Pro-tRNA(Pro) + 23 Ser-tRNA(Ser) + 15 Thr-tRNA(Thr) + 3 Trp-tRNA(Trp) + 8 Tyr-tRNA(Tyr) + 13 Val-tRNA(Val) → 1206 H+ + 1206 phosphate + 603 ADP + 603 GDP + 23 tRNA(Ala) + 16 tRNA(Arg) + 16 tRNA(Asn) + 11 tRNA(Asp) + tRNA(Cys) + 9 tRNA(Gln) + 11 tRNA(Glu) + 28 tRNA(Gly) + 5 tRNA(His) + 19 tRNA(Ile) + 35 tRNA(Leu) + 25 tRNA(Lys) + 5 tRNA(Met) + 22 tRNA(Phe) + 13 tRNA(Pro) + 23 tRNA(Ser) + 15 tRNA(Thr) + 3 tRNA(Trp) + 8 tRNA(Tyr) + 13 tRNA(Val) + YDL198C_peptide  (cytoplasm)

18177. r_YDL205C_peptide_translation
   1314 H2O + 657 ATP + 657 GTP + 16 Ala-tRNA(Ala) + 15 Arg-tRNA(Arg) + 7 Asn-tRNA(Asn) + 25 Asp-tRNA(Asp) + 8 Cys-tRNA(Cys) + 10 Gln-tRNA(Gln) + 25 Glu-tRNA(Glu) + 25 Gly-tRNA(Gly) + 8 His-tRNA(His) + 25 Ile-tRNA(Ile) + 39 Leu-tRNA(Leu) + 30 Lys-tRNA(Lys) + 13 Met-tRNA(Met) + 7 Phe-tRNA(Phe) + 13 Pro-tRNA(Pro) + 18 Ser-tRNA(Ser) + 16 Thr-tRNA(Thr) + Trp-tRNA(Trp) + 10 Tyr-tRNA(Tyr) + 17 Val-tRNA(Val) → 1314 H+ + 1314 phosphate + 657 ADP + 657 GDP + 16 tRNA(Ala) + 15 tRNA(Arg) + 7 tRNA(Asn) + 25 tRNA(Asp) + 8 tRNA(Cys) + 10 tRNA(Gln) + 25 tRNA(Glu) + 25 tRNA(Gly) + 8 tRNA(His) + 25 tRNA(Ile) + 39 tRNA(Leu) + 30 tRNA(Lys) + 13 tRNA(Met) + 7 tRNA(Phe) + 13 tRNA(Pro) + 18 tRNA(Ser) + 16 tRNA(Thr) + tRNA(Trp) + 10 tRNA(Tyr) + 17 tRNA(Val) + YDL205C_peptide  (cytoplasm)

18178. r_YDL210W_peptide_translation
   2290 H2O + 1145 ATP + 1145 GTP + 58 Ala-tRNA(Ala) + 12 Arg-tRNA(Arg) + 19 Asn-tRNA(Asn) + 25 Asp-tRNA(Asp) + 14 Cys-tRNA(Cys) + 18 Gln-tRNA(Gln) + 16 Glu-tRNA(Glu) + 54 Gly-tRNA(Gly) + 5 His-tRNA(His) + 59 Ile-tRNA(Ile) + 53 Leu-tRNA(Leu) + 27 Lys-tRNA(Lys) + 15 Met-tRNA(Met) + 32 Phe-tRNA(Phe) + 18 Pro-tRNA(Pro) + 48 Ser-tRNA(Ser) + 26 Thr-tRNA(Thr) + 14 Trp-tRNA(Trp) + 24 Tyr-tRNA(Tyr) + 35 Val-tRNA(Val) → 2290 H+ + 2290 phosphate + 1145 ADP + 1145 GDP + 58 tRNA(Ala) + 12 tRNA(Arg) + 19 tRNA(Asn) + 25 tRNA(Asp) + 14 tRNA(Cys) + 18 tRNA(Gln) + 16 tRNA(Glu) + 54 tRNA(Gly) + 5 tRNA(His) + 59 tRNA(Ile) + 53 tRNA(Leu) + 27 tRNA(Lys) + 15 tRNA(Met) + 32 tRNA(Phe) + 18 tRNA(Pro) + 48 tRNA(Ser) + 26 tRNA(Thr) + 14 tRNA(Trp) + 24 tRNA(Tyr) + 35 tRNA(Val) + YDL210W_peptide  (cytoplasm)

18179. r_YDL215C_peptide_translation
   4374 H2O + 2187 ATP + 2187 GTP + 47 Ala-tRNA(Ala) + 38 Arg-tRNA(Arg) + 83 Asn-tRNA(Asn) + 78 Asp-tRNA(Asp) + 10 Cys-tRNA(Cys) + 39 Gln-tRNA(Gln) + 66 Glu-tRNA(Glu) + 57 Gly-tRNA(Gly) + 23 His-tRNA(His) + 86 Ile-tRNA(Ile) + 117 Leu-tRNA(Leu) + 80 Lys-tRNA(Lys) + 15 Met-tRNA(Met) + 66 Phe-tRNA(Phe) + 39 Pro-tRNA(Pro) + 89 Ser-tRNA(Ser) + 49 Thr-tRNA(Thr) + 7 Trp-tRNA(Trp) + 43 Tyr-tRNA(Tyr) + 61 Val-tRNA(Val) → 4374 H+ + 4374 phosphate + 2187 ADP + 2187 GDP + 47 tRNA(Ala) + 38 tRNA(Arg) + 83 tRNA(Asn) + 78 tRNA(Asp) + 10 tRNA(Cys) + 39 tRNA(Gln) + 66 tRNA(Glu) + 57 tRNA(Gly) + 23 tRNA(His) + 86 tRNA(Ile) + 117 tRNA(Leu) + 80 tRNA(Lys) + 15 tRNA(Met) + 66 tRNA(Phe) + 39 tRNA(Pro) + 89 tRNA(Ser) + 49 tRNA(Thr) + 7 tRNA(Trp) + 43 tRNA(Tyr) + 61 tRNA(Val) + YDL215C_peptide  (cytoplasm)

18180. r_YDL219W_peptide_translation
   606 H2O + 303 ATP + 303 GTP + 7 Ala-tRNA(Ala) + 3 Arg-tRNA(Arg) + 4 Asn-tRNA(Asn) + 10 Asp-tRNA(Asp) + Cys-tRNA(Cys) + 5 Gln-tRNA(Gln) + 12 Glu-tRNA(Glu) + 9 Gly-tRNA(Gly) + 3 His-tRNA(His) + 12 Ile-tRNA(Ile) + 17 Leu-tRNA(Leu) + 19 Lys-tRNA(Lys) + 7 Met-tRNA(Met) + 5 Phe-tRNA(Phe) + 2 Pro-tRNA(Pro) + 16 Ser-tRNA(Ser) + 5 Thr-tRNA(Thr) + Trp-tRNA(Trp) + 2 Tyr-tRNA(Tyr) + 11 Val-tRNA(Val) → 606 H+ + 606 phosphate + 303 ADP + 303 GDP + 7 tRNA(Ala) + 3 tRNA(Arg) + 4 tRNA(Asn) + 10 tRNA(Asp) + tRNA(Cys) + 5 tRNA(Gln) + 12 tRNA(Glu) + 9 tRNA(Gly) + 3 tRNA(His) + 12 tRNA(Ile) + 17 tRNA(Leu) + 19 tRNA(Lys) + 7 tRNA(Met) + 5 tRNA(Phe) + 2 tRNA(Pro) + 16 tRNA(Ser) + 5 tRNA(Thr) + tRNA(Trp) + 2 tRNA(Tyr) + 11 tRNA(Val) + YDL219W_peptide  (cytoplasm)

18181. r_YDL236W_peptide_translation
   1254 H2O + 627 ATP + 627 GTP + 16 Ala-tRNA(Ala) + 10 Arg-tRNA(Arg) + 15 Asn-tRNA(Asn) + 21 Asp-tRNA(Asp) + 5 Cys-tRNA(Cys) + 12 Gln-tRNA(Gln) + 15 Glu-tRNA(Glu) + 28 Gly-tRNA(Gly) + 3 His-tRNA(His) + 17 Ile-tRNA(Ile) + 36 Leu-tRNA(Leu) + 24 Lys-tRNA(Lys) + 7 Met-tRNA(Met) + 18 Phe-tRNA(Phe) + 11 Pro-tRNA(Pro) + 23 Ser-tRNA(Ser) + 19 Thr-tRNA(Thr) + 2 Trp-tRNA(Trp) + 13 Tyr-tRNA(Tyr) + 18 Val-tRNA(Val) → 1254 H+ + 1254 phosphate + 627 ADP + 627 GDP + 16 tRNA(Ala) + 10 tRNA(Arg) + 15 tRNA(Asn) + 21 tRNA(Asp) + 5 tRNA(Cys) + 12 tRNA(Gln) + 15 tRNA(Glu) + 28 tRNA(Gly) + 3 tRNA(His) + 17 tRNA(Ile) + 36 tRNA(Leu) + 24 tRNA(Lys) + 7 tRNA(Met) + 18 tRNA(Phe) + 11 tRNA(Pro) + 23 tRNA(Ser) + 19 tRNA(Thr) + 2 tRNA(Trp) + 13 tRNA(Tyr) + 18 tRNA(Val) + YDL236W_peptide  (cytoplasm)

18182. r_YDL238C_peptide_translation
   1962 H2O + 981 ATP + 981 GTP + 21 Ala-tRNA(Ala) + 20 Arg-tRNA(Arg) + 24 Asn-tRNA(Asn) + 35 Asp-tRNA(Asp) + 11 Cys-tRNA(Cys) + 24 Gln-tRNA(Gln) + 29 Glu-tRNA(Glu) + 29 Gly-tRNA(Gly) + 14 His-tRNA(His) + 25 Ile-tRNA(Ile) + 45 Leu-tRNA(Leu) + 32 Lys-tRNA(Lys) + 10 Met-tRNA(Met) + 22 Phe-tRNA(Phe) + 17 Pro-tRNA(Pro) + 33 Ser-tRNA(Ser) + 38 Thr-tRNA(Thr) + 6 Trp-tRNA(Trp) + 14 Tyr-tRNA(Tyr) + 41 Val-tRNA(Val) → 1962 H+ + 1962 phosphate + 981 ADP + 981 GDP + 21 tRNA(Ala) + 20 tRNA(Arg) + 24 tRNA(Asn) + 35 tRNA(Asp) + 11 tRNA(Cys) + 24 tRNA(Gln) + 29 tRNA(Glu) + 29 tRNA(Gly) + 14 tRNA(His) + 25 tRNA(Ile) + 45 tRNA(Leu) + 32 tRNA(Lys) + 10 tRNA(Met) + 22 tRNA(Phe) + 17 tRNA(Pro) + 33 tRNA(Ser) + 38 tRNA(Thr) + 6 tRNA(Trp) + 14 tRNA(Tyr) + 41 tRNA(Val) + YDL238C_peptide  (cytoplasm)

18183. r_YDL243C_peptide_translation
   1322 H2O + 661 ATP + 661 GTP + 26 Ala-tRNA(Ala) + 12 Arg-tRNA(Arg) + 13 Asn-tRNA(Asn) + 18 Asp-tRNA(Asp) + 2 Cys-tRNA(Cys) + 12 Gln-tRNA(Gln) + 24 Glu-tRNA(Glu) + 25 Gly-tRNA(Gly) + 9 His-tRNA(His) + 23 Ile-tRNA(Ile) + 22 Leu-tRNA(Leu) + 27 Lys-tRNA(Lys) + 11 Met-tRNA(Met) + 12 Phe-tRNA(Phe) + 9 Pro-tRNA(Pro) + 26 Ser-tRNA(Ser) + 16 Thr-tRNA(Thr) + 8 Trp-tRNA(Trp) + 13 Tyr-tRNA(Tyr) + 22 Val-tRNA(Val) → 1322 H+ + 1322 phosphate + 661 ADP + 661 GDP + 26 tRNA(Ala) + 12 tRNA(Arg) + 13 tRNA(Asn) + 18 tRNA(Asp) + 2 tRNA(Cys) + 12 tRNA(Gln) + 24 tRNA(Glu) + 25 tRNA(Gly) + 9 tRNA(His) + 23 tRNA(Ile) + 22 tRNA(Leu) + 27 tRNA(Lys) + 11 tRNA(Met) + 12 tRNA(Phe) + 9 tRNA(Pro) + 26 tRNA(Ser) + 16 tRNA(Thr) + 8 tRNA(Trp) + 13 tRNA(Tyr) + 22 tRNA(Val) + YDL243C_peptide  (cytoplasm)

18184. r_YDL245C_peptide_translation
   2274 H2O + 1137 ATP + 1137 GTP + 39 Ala-tRNA(Ala) + 17 Arg-tRNA(Arg) + 19 Asn-tRNA(Asn) + 14 Asp-tRNA(Asp) + 14 Cys-tRNA(Cys) + 14 Gln-tRNA(Gln) + 28 Glu-tRNA(Glu) + 52 Gly-tRNA(Gly) + 6 His-tRNA(His) + 43 Ile-tRNA(Ile) + 52 Leu-tRNA(Leu) + 30 Lys-tRNA(Lys) + 17 Met-tRNA(Met) + 42 Phe-tRNA(Phe) + 24 Pro-tRNA(Pro) + 46 Ser-tRNA(Ser) + 26 Thr-tRNA(Thr) + 13 Trp-tRNA(Trp) + 26 Tyr-tRNA(Tyr) + 46 Val-tRNA(Val) → 2274 H+ + 2274 phosphate + 1137 ADP + 1137 GDP + 39 tRNA(Ala) + 17 tRNA(Arg) + 19 tRNA(Asn) + 14 tRNA(Asp) + 14 tRNA(Cys) + 14 tRNA(Gln) + 28 tRNA(Glu) + 52 tRNA(Gly) + 6 tRNA(His) + 43 tRNA(Ile) + 52 tRNA(Leu) + 30 tRNA(Lys) + 17 tRNA(Met) + 42 tRNA(Phe) + 24 tRNA(Pro) + 46 tRNA(Ser) + 26 tRNA(Thr) + 13 tRNA(Trp) + 26 tRNA(Tyr) + 46 tRNA(Val) + YDL245C_peptide  (cytoplasm)

18185. r_YDL246C_peptide_translation
   1434 H2O + 717 ATP + 717 GTP + 32 Ala-tRNA(Ala) + 10 Arg-tRNA(Arg) + 13 Asn-tRNA(Asn) + 22 Asp-tRNA(Asp) + 6 Cys-tRNA(Cys) + 8 Gln-tRNA(Gln) + 18 Glu-tRNA(Glu) + 39 Gly-tRNA(Gly) + 8 His-tRNA(His) + 19 Ile-tRNA(Ile) + 20 Leu-tRNA(Leu) + 27 Lys-tRNA(Lys) + 7 Met-tRNA(Met) + 17 Phe-tRNA(Phe) + 17 Pro-tRNA(Pro) + 19 Ser-tRNA(Ser) + 19 Thr-tRNA(Thr) + 14 Tyr-tRNA(Tyr) + 43 Val-tRNA(Val) → 1434 H+ + 1434 phosphate + 717 ADP + 717 GDP + 32 tRNA(Ala) + 10 tRNA(Arg) + 13 tRNA(Asn) + 22 tRNA(Asp) + 6 tRNA(Cys) + 8 tRNA(Gln) + 18 tRNA(Glu) + 39 tRNA(Gly) + 8 tRNA(His) + 19 tRNA(Ile) + 20 tRNA(Leu) + 27 tRNA(Lys) + 7 tRNA(Met) + 17 tRNA(Phe) + 17 tRNA(Pro) + 19 tRNA(Ser) + 19 tRNA(Thr) + 14 tRNA(Tyr) + 43 tRNA(Val) + YDL246C_peptide  (cytoplasm)

18186. r_YDL247W_peptide_translation
   2442 H2O + 1221 ATP + 1221 GTP + 44 Ala-tRNA(Ala) + 24 Arg-tRNA(Arg) + 20 Asn-tRNA(Asn) + 22 Asp-tRNA(Asp) + 18 Cys-tRNA(Cys) + 15 Gln-tRNA(Gln) + 30 Glu-tRNA(Glu) + 43 Gly-tRNA(Gly) + 5 His-tRNA(His) + 42 Ile-tRNA(Ile) + 66 Leu-tRNA(Leu) + 40 Lys-tRNA(Lys) + 13 Met-tRNA(Met) + 38 Phe-tRNA(Phe) + 23 Pro-tRNA(Pro) + 52 Ser-tRNA(Ser) + 42 Thr-tRNA(Thr) + 16 Trp-tRNA(Trp) + 24 Tyr-tRNA(Tyr) + 33 Val-tRNA(Val) → 2442 H+ + 2442 phosphate + 1221 ADP + 1221 GDP + 44 tRNA(Ala) + 24 tRNA(Arg) + 20 tRNA(Asn) + 22 tRNA(Asp) + 18 tRNA(Cys) + 15 tRNA(Gln) + 30 tRNA(Glu) + 43 tRNA(Gly) + 5 tRNA(His) + 42 tRNA(Ile) + 66 tRNA(Leu) + 40 tRNA(Lys) + 13 tRNA(Met) + 38 tRNA(Phe) + 23 tRNA(Pro) + 52 tRNA(Ser) + 42 tRNA(Thr) + 16 tRNA(Trp) + 24 tRNA(Tyr) + 33 tRNA(Val) + YDL247W_peptide  (cytoplasm)

18187. r_YDR001C_peptide_translation
   3010 H2O + 1505 ATP + 1505 GTP + 51 Ala-tRNA(Ala) + 44 Arg-tRNA(Arg) + 37 Asn-tRNA(Asn) + 43 Asp-tRNA(Asp) + 6 Cys-tRNA(Cys) + 26 Gln-tRNA(Gln) + 50 Glu-tRNA(Glu) + 51 Gly-tRNA(Gly) + 16 His-tRNA(His) + 37 Ile-tRNA(Ile) + 65 Leu-tRNA(Leu) + 50 Lys-tRNA(Lys) + 18 Met-tRNA(Met) + 36 Phe-tRNA(Phe) + 39 Pro-tRNA(Pro) + 46 Ser-tRNA(Ser) + 48 Thr-tRNA(Thr) + 12 Trp-tRNA(Trp) + 42 Tyr-tRNA(Tyr) + 35 Val-tRNA(Val) → 3010 H+ + 3010 phosphate + 1505 ADP + 1505 GDP + 51 tRNA(Ala) + 44 tRNA(Arg) + 37 tRNA(Asn) + 43 tRNA(Asp) + 6 tRNA(Cys) + 26 tRNA(Gln) + 50 tRNA(Glu) + 51 tRNA(Gly) + 16 tRNA(His) + 37 tRNA(Ile) + 65 tRNA(Leu) + 50 tRNA(Lys) + 18 tRNA(Met) + 36 tRNA(Phe) + 39 tRNA(Pro) + 46 tRNA(Ser) + 48 tRNA(Thr) + 12 tRNA(Trp) + 42 tRNA(Tyr) + 35 tRNA(Val) + YDR001C_peptide  (cytoplasm)

18188. r_YDR007W_peptide_translation
   902 H2O + 451 ATP + 451 GTP + 14 Ala-tRNA(Ala) + 7 Arg-tRNA(Arg) + 13 Asn-tRNA(Asn) + 15 Asp-tRNA(Asp) + 4 Cys-tRNA(Cys) + 7 Gln-tRNA(Gln) + 12 Glu-tRNA(Glu) + 21 Gly-tRNA(Gly) + 3 His-tRNA(His) + 14 Ile-tRNA(Ile) + 23 Leu-tRNA(Leu) + 15 Lys-tRNA(Lys) + 3 Met-tRNA(Met) + 8 Phe-tRNA(Phe) + 11 Pro-tRNA(Pro) + 20 Ser-tRNA(Ser) + 7 Thr-tRNA(Thr) + 3 Trp-tRNA(Trp) + 4 Tyr-tRNA(Tyr) + 21 Val-tRNA(Val) → 902 H+ + 902 phosphate + 451 ADP + 451 GDP + 14 tRNA(Ala) + 7 tRNA(Arg) + 13 tRNA(Asn) + 15 tRNA(Asp) + 4 tRNA(Cys) + 7 tRNA(Gln) + 12 tRNA(Glu) + 21 tRNA(Gly) + 3 tRNA(His) + 14 tRNA(Ile) + 23 tRNA(Leu) + 15 tRNA(Lys) + 3 tRNA(Met) + 8 tRNA(Phe) + 11 tRNA(Pro) + 20 tRNA(Ser) + 7 tRNA(Thr) + 3 tRNA(Trp) + 4 tRNA(Tyr) + 21 tRNA(Val) + YDR007W_peptide  (cytoplasm)

18189. r_YDR009W_peptide_translation
   2086 H2O + 1043 ATP + 1043 GTP + 45 Ala-tRNA(Ala) + 25 Arg-tRNA(Arg) + 30 Asn-tRNA(Asn) + 29 Asp-tRNA(Asp) + 12 Cys-tRNA(Cys) + 16 Gln-tRNA(Gln) + 30 Glu-tRNA(Glu) + 28 Gly-tRNA(Gly) + 13 His-tRNA(His) + 26 Ile-tRNA(Ile) + 45 Leu-tRNA(Leu) + 31 Lys-tRNA(Lys) + 11 Met-tRNA(Met) + 30 Phe-tRNA(Phe) + 23 Pro-tRNA(Pro) + 38 Ser-tRNA(Ser) + 32 Thr-tRNA(Thr) + 3 Trp-tRNA(Trp) + 20 Tyr-tRNA(Tyr) + 34 Val-tRNA(Val) → 2086 H+ + 2086 phosphate + 1043 ADP + 1043 GDP + 45 tRNA(Ala) + 25 tRNA(Arg) + 30 tRNA(Asn) + 29 tRNA(Asp) + 12 tRNA(Cys) + 16 tRNA(Gln) + 30 tRNA(Glu) + 28 tRNA(Gly) + 13 tRNA(His) + 26 tRNA(Ile) + 45 tRNA(Leu) + 31 tRNA(Lys) + 11 tRNA(Met) + 30 tRNA(Phe) + 23 tRNA(Pro) + 38 tRNA(Ser) + 32 tRNA(Thr) + 3 tRNA(Trp) + 20 tRNA(Tyr) + 34 tRNA(Val) + YDR009W_peptide  (cytoplasm)

18190. r_YDR017C_peptide_translation
   4206 H2O + 2103 ATP + 2103 GTP + 45 Ala-tRNA(Ala) + 54 Arg-tRNA(Arg) + 84 Asn-tRNA(Asn) + 76 Asp-tRNA(Asp) + 16 Cys-tRNA(Cys) + 41 Gln-tRNA(Gln) + 75 Glu-tRNA(Glu) + 45 Gly-tRNA(Gly) + 38 His-tRNA(His) + 54 Ile-tRNA(Ile) + 85 Leu-tRNA(Leu) + 84 Lys-tRNA(Lys) + 21 Met-tRNA(Met) + 37 Phe-tRNA(Phe) + 44 Pro-tRNA(Pro) + 112 Ser-tRNA(Ser) + 58 Thr-tRNA(Thr) + 8 Trp-tRNA(Trp) + 30 Tyr-tRNA(Tyr) + 44 Val-tRNA(Val) → 4206 H+ + 4206 phosphate + 2103 ADP + 2103 GDP + 45 tRNA(Ala) + 54 tRNA(Arg) + 84 tRNA(Asn) + 76 tRNA(Asp) + 16 tRNA(Cys) + 41 tRNA(Gln) + 75 tRNA(Glu) + 45 tRNA(Gly) + 38 tRNA(His) + 54 tRNA(Ile) + 85 tRNA(Leu) + 84 tRNA(Lys) + 21 tRNA(Met) + 37 tRNA(Phe) + 44 tRNA(Pro) + 112 tRNA(Ser) + 58 tRNA(Thr) + 8 tRNA(Trp) + 30 tRNA(Tyr) + 44 tRNA(Val) + YDR017C_peptide  (cytoplasm)

18191. r_YDR019C_peptide_translation
   1606 H2O + 803 ATP + 803 GTP + 27 Ala-tRNA(Ala) + 14 Arg-tRNA(Arg) + 20 Asn-tRNA(Asn) + 20 Asp-tRNA(Asp) + 3 Cys-tRNA(Cys) + 16 Gln-tRNA(Gln) + 22 Glu-tRNA(Glu) + 33 Gly-tRNA(Gly) + 11 His-tRNA(His) + 20 Ile-tRNA(Ile) + 43 Leu-tRNA(Leu) + 34 Lys-tRNA(Lys) + 9 Met-tRNA(Met) + 17 Phe-tRNA(Phe) + 18 Pro-tRNA(Pro) + 24 Ser-tRNA(Ser) + 23 Thr-tRNA(Thr) + 4 Trp-tRNA(Trp) + 15 Tyr-tRNA(Tyr) + 28 Val-tRNA(Val) → 1606 H+ + 1606 phosphate + 803 ADP + 803 GDP + 27 tRNA(Ala) + 14 tRNA(Arg) + 20 tRNA(Asn) + 20 tRNA(Asp) + 3 tRNA(Cys) + 16 tRNA(Gln) + 22 tRNA(Glu) + 33 tRNA(Gly) + 11 tRNA(His) + 20 tRNA(Ile) + 43 tRNA(Leu) + 34 tRNA(Lys) + 9 tRNA(Met) + 17 tRNA(Phe) + 18 tRNA(Pro) + 24 tRNA(Ser) + 23 tRNA(Thr) + 4 tRNA(Trp) + 15 tRNA(Tyr) + 28 tRNA(Val) + YDR019C_peptide  (cytoplasm)

18192. r_YDR020C_peptide_translation
   934 H2O + 467 ATP + 467 GTP + 12 Ala-tRNA(Ala) + 11 Arg-tRNA(Arg) + 21 Asn-tRNA(Asn) + 22 Asp-tRNA(Asp) + 2 Cys-tRNA(Cys) + 9 Gln-tRNA(Gln) + 16 Glu-tRNA(Glu) + 11 Gly-tRNA(Gly) + 4 His-tRNA(His) + 26 Ile-tRNA(Ile) + 21 Leu-tRNA(Leu) + 15 Lys-tRNA(Lys) + 7 Met-tRNA(Met) + 5 Phe-tRNA(Phe) + 5 Pro-tRNA(Pro) + 12 Ser-tRNA(Ser) + 10 Thr-tRNA(Thr) + Trp-tRNA(Trp) + 11 Tyr-tRNA(Tyr) + 12 Val-tRNA(Val) → 934 H+ + 934 phosphate + 467 ADP + 467 GDP + 12 tRNA(Ala) + 11 tRNA(Arg) + 21 tRNA(Asn) + 22 tRNA(Asp) + 2 tRNA(Cys) + 9 tRNA(Gln) + 16 tRNA(Glu) + 11 tRNA(Gly) + 4 tRNA(His) + 26 tRNA(Ile) + 21 tRNA(Leu) + 15 tRNA(Lys) + 7 tRNA(Met) + 5 tRNA(Phe) + 5 tRNA(Pro) + 12 tRNA(Ser) + 10 tRNA(Thr) + tRNA(Trp) + 11 tRNA(Tyr) + 12 tRNA(Val) + YDR020C_peptide  (cytoplasm)

18193. r_YDR023W_peptide_translation
   1854 H2O + 927 ATP + 927 GTP + 24 Ala-tRNA(Ala) + 17 Arg-tRNA(Arg) + 23 Asn-tRNA(Asn) + 24 Asp-tRNA(Asp) + 8 Cys-tRNA(Cys) + 21 Gln-tRNA(Gln) + 51 Glu-tRNA(Glu) + 26 Gly-tRNA(Gly) + 9 His-tRNA(His) + 26 Ile-tRNA(Ile) + 41 Leu-tRNA(Leu) + 50 Lys-tRNA(Lys) + 7 Met-tRNA(Met) + 20 Phe-tRNA(Phe) + 19 Pro-tRNA(Pro) + 29 Ser-tRNA(Ser) + 13 Thr-tRNA(Thr) + 6 Trp-tRNA(Trp) + 21 Tyr-tRNA(Tyr) + 28 Val-tRNA(Val) → 1854 H+ + 1854 phosphate + 927 ADP + 927 GDP + 24 tRNA(Ala) + 17 tRNA(Arg) + 23 tRNA(Asn) + 24 tRNA(Asp) + 8 tRNA(Cys) + 21 tRNA(Gln) + 51 tRNA(Glu) + 26 tRNA(Gly) + 9 tRNA(His) + 26 tRNA(Ile) + 41 tRNA(Leu) + 50 tRNA(Lys) + 7 tRNA(Met) + 20 tRNA(Phe) + 19 tRNA(Pro) + 29 tRNA(Ser) + 13 tRNA(Thr) + 6 tRNA(Trp) + 21 tRNA(Tyr) + 28 tRNA(Val) + YDR023W_peptide  (cytoplasm)

18194. r_YDR035W_peptide_translation
   1486 H2O + 743 ATP + 743 GTP + 23 Ala-tRNA(Ala) + 20 Arg-tRNA(Arg) + 19 Asn-tRNA(Asn) + 28 Asp-tRNA(Asp) + 8 Cys-tRNA(Cys) + 12 Gln-tRNA(Gln) + 25 Glu-tRNA(Glu) + 33 Gly-tRNA(Gly) + 7 His-tRNA(His) + 29 Ile-tRNA(Ile) + 35 Leu-tRNA(Leu) + 33 Lys-tRNA(Lys) + 9 Met-tRNA(Met) + 12 Phe-tRNA(Phe) + 14 Pro-tRNA(Pro) + 22 Ser-tRNA(Ser) + 17 Thr-tRNA(Thr) + 3 Trp-tRNA(Trp) + 7 Tyr-tRNA(Tyr) + 15 Val-tRNA(Val) → 1486 H+ + 1486 phosphate + 743 ADP + 743 GDP + 23 tRNA(Ala) + 20 tRNA(Arg) + 19 tRNA(Asn) + 28 tRNA(Asp) + 8 tRNA(Cys) + 12 tRNA(Gln) + 25 tRNA(Glu) + 33 tRNA(Gly) + 7 tRNA(His) + 29 tRNA(Ile) + 35 tRNA(Leu) + 33 tRNA(Lys) + 9 tRNA(Met) + 12 tRNA(Phe) + 14 tRNA(Pro) + 22 tRNA(Ser) + 17 tRNA(Thr) + 3 tRNA(Trp) + 7 tRNA(Tyr) + 15 tRNA(Val) + YDR035W_peptide  (cytoplasm)

18195. r_YDR036C_peptide_translation
   2006 H2O + 1003 ATP + 1003 GTP + 34 Ala-tRNA(Ala) + 21 Arg-tRNA(Arg) + 33 Asn-tRNA(Asn) + 21 Asp-tRNA(Asp) + 8 Cys-tRNA(Cys) + 20 Gln-tRNA(Gln) + 31 Glu-tRNA(Glu) + 22 Gly-tRNA(Gly) + 6 His-tRNA(His) + 27 Ile-tRNA(Ile) + 46 Leu-tRNA(Leu) + 36 Lys-tRNA(Lys) + 16 Met-tRNA(Met) + 26 Phe-tRNA(Phe) + 24 Pro-tRNA(Pro) + 40 Ser-tRNA(Ser) + 41 Thr-tRNA(Thr) + 4 Trp-tRNA(Trp) + 17 Tyr-tRNA(Tyr) + 28 Val-tRNA(Val) → 2006 H+ + 2006 phosphate + 1003 ADP + 1003 GDP + 34 tRNA(Ala) + 21 tRNA(Arg) + 33 tRNA(Asn) + 21 tRNA(Asp) + 8 tRNA(Cys) + 20 tRNA(Gln) + 31 tRNA(Glu) + 22 tRNA(Gly) + 6 tRNA(His) + 27 tRNA(Ile) + 46 tRNA(Leu) + 36 tRNA(Lys) + 16 tRNA(Met) + 26 tRNA(Phe) + 24 tRNA(Pro) + 40 tRNA(Ser) + 41 tRNA(Thr) + 4 tRNA(Trp) + 17 tRNA(Tyr) + 28 tRNA(Val) + YDR036C_peptide  (cytoplasm)

18196. r_YDR037W_peptide_translation
   2370 H2O + 1185 ATP + 1185 GTP + 37 Ala-tRNA(Ala) + 35 Arg-tRNA(Arg) + 21 Asn-tRNA(Asn) + 41 Asp-tRNA(Asp) + 9 Cys-tRNA(Cys) + 26 Gln-tRNA(Gln) + 55 Glu-tRNA(Glu) + 33 Gly-tRNA(Gly) + 16 His-tRNA(His) + 28 Ile-tRNA(Ile) + 52 Leu-tRNA(Leu) + 48 Lys-tRNA(Lys) + 21 Met-tRNA(Met) + 30 Phe-tRNA(Phe) + 33 Pro-tRNA(Pro) + 23 Ser-tRNA(Ser) + 29 Thr-tRNA(Thr) + 2 Trp-tRNA(Trp) + 20 Tyr-tRNA(Tyr) + 33 Val-tRNA(Val) → 2370 H+ + 2370 phosphate + 1185 ADP + 1185 GDP + 37 tRNA(Ala) + 35 tRNA(Arg) + 21 tRNA(Asn) + 41 tRNA(Asp) + 9 tRNA(Cys) + 26 tRNA(Gln) + 55 tRNA(Glu) + 33 tRNA(Gly) + 16 tRNA(His) + 28 tRNA(Ile) + 52 tRNA(Leu) + 48 tRNA(Lys) + 21 tRNA(Met) + 30 tRNA(Phe) + 33 tRNA(Pro) + 23 tRNA(Ser) + 29 tRNA(Thr) + 2 tRNA(Trp) + 20 tRNA(Tyr) + 33 tRNA(Val) + YDR037W_peptide  (cytoplasm)

18197. r_YDR038C_peptide_translation
   4370 H2O + 2185 ATP + 2185 GTP + 80 Ala-tRNA(Ala) + 41 Arg-tRNA(Arg) + 60 Asn-tRNA(Asn) + 70 Asp-tRNA(Asp) + 16 Cys-tRNA(Cys) + 28 Gln-tRNA(Gln) + 61 Glu-tRNA(Glu) + 72 Gly-tRNA(Gly) + 20 His-tRNA(His) + 81 Ile-tRNA(Ile) + 90 Leu-tRNA(Leu) + 63 Lys-tRNA(Lys) + 30 Met-tRNA(Met) + 52 Phe-tRNA(Phe) + 37 Pro-tRNA(Pro) + 94 Ser-tRNA(Ser) + 69 Thr-tRNA(Thr) + 16 Trp-tRNA(Trp) + 25 Tyr-tRNA(Tyr) + 87 Val-tRNA(Val) → 4370 H+ + 4370 phosphate + 2185 ADP + 2185 GDP + 80 tRNA(Ala) + 41 tRNA(Arg) + 60 tRNA(Asn) + 70 tRNA(Asp) + 16 tRNA(Cys) + 28 tRNA(Gln) + 61 tRNA(Glu) + 72 tRNA(Gly) + 20 tRNA(His) + 81 tRNA(Ile) + 90 tRNA(Leu) + 63 tRNA(Lys) + 30 tRNA(Met) + 52 tRNA(Phe) + 37 tRNA(Pro) + 94 tRNA(Ser) + 69 tRNA(Thr) + 16 tRNA(Trp) + 25 tRNA(Tyr) + 87 tRNA(Val) + YDR038C_peptide  (cytoplasm)

18198. r_YDR039C_peptide_translation
   4370 H2O + 2185 ATP + 2185 GTP + 80 Ala-tRNA(Ala) + 41 Arg-tRNA(Arg) + 61 Asn-tRNA(Asn) + 70 Asp-tRNA(Asp) + 16 Cys-tRNA(Cys) + 28 Gln-tRNA(Gln) + 61 Glu-tRNA(Glu) + 73 Gly-tRNA(Gly) + 20 His-tRNA(His) + 82 Ile-tRNA(Ile) + 89 Leu-tRNA(Leu) + 63 Lys-tRNA(Lys) + 30 Met-tRNA(Met) + 52 Phe-tRNA(Phe) + 38 Pro-tRNA(Pro) + 90 Ser-tRNA(Ser) + 70 Thr-tRNA(Thr) + 16 Trp-tRNA(Trp) + 25 Tyr-tRNA(Tyr) + 87 Val-tRNA(Val) → 4370 H+ + 4370 phosphate + 2185 ADP + 2185 GDP + 80 tRNA(Ala) + 41 tRNA(Arg) + 61 tRNA(Asn) + 70 tRNA(Asp) + 16 tRNA(Cys) + 28 tRNA(Gln) + 61 tRNA(Glu) + 73 tRNA(Gly) + 20 tRNA(His) + 82 tRNA(Ile) + 89 tRNA(Leu) + 63 tRNA(Lys) + 30 tRNA(Met) + 52 tRNA(Phe) + 38 tRNA(Pro) + 90 tRNA(Ser) + 70 tRNA(Thr) + 16 tRNA(Trp) + 25 tRNA(Tyr) + 87 tRNA(Val) + YDR039C_peptide  (cytoplasm)

18199. r_YDR040C_peptide_translation
   4370 H2O + 2185 ATP + 2185 GTP + 79 Ala-tRNA(Ala) + 39 Arg-tRNA(Arg) + 61 Asn-tRNA(Asn) + 70 Asp-tRNA(Asp) + 16 Cys-tRNA(Cys) + 28 Gln-tRNA(Gln) + 60 Glu-tRNA(Glu) + 74 Gly-tRNA(Gly) + 22 His-tRNA(His) + 83 Ile-tRNA(Ile) + 89 Leu-tRNA(Leu) + 63 Lys-tRNA(Lys) + 31 Met-tRNA(Met) + 53 Phe-tRNA(Phe) + 38 Pro-tRNA(Pro) + 88 Ser-tRNA(Ser) + 72 Thr-tRNA(Thr) + 16 Trp-tRNA(Trp) + 25 Tyr-tRNA(Tyr) + 85 Val-tRNA(Val) → 4370 H+ + 4370 phosphate + 2185 ADP + 2185 GDP + 79 tRNA(Ala) + 39 tRNA(Arg) + 61 tRNA(Asn) + 70 tRNA(Asp) + 16 tRNA(Cys) + 28 tRNA(Gln) + 60 tRNA(Glu) + 74 tRNA(Gly) + 22 tRNA(His) + 83 tRNA(Ile) + 89 tRNA(Leu) + 63 tRNA(Lys) + 31 tRNA(Met) + 53 tRNA(Phe) + 38 tRNA(Pro) + 88 tRNA(Ser) + 72 tRNA(Thr) + 16 tRNA(Trp) + 25 tRNA(Tyr) + 85 tRNA(Val) + YDR040C_peptide  (cytoplasm)

18200. r_YDR044W_peptide_translation
   1318 H2O + 659 ATP + 659 GTP + 18 Ala-tRNA(Ala) + 21 Arg-tRNA(Arg) + 9 Asn-tRNA(Asn) + 23 Asp-tRNA(Asp) + 3 Cys-tRNA(Cys) + 16 Gln-tRNA(Gln) + 21 Glu-tRNA(Glu) + 26 Gly-tRNA(Gly) + 12 His-tRNA(His) + 14 Ile-tRNA(Ile) + 25 Leu-tRNA(Leu) + 19 Lys-tRNA(Lys) + 9 Met-tRNA(Met) + 15 Phe-tRNA(Phe) + 22 Pro-tRNA(Pro) + 13 Ser-tRNA(Ser) + 24 Thr-tRNA(Thr) + 8 Trp-tRNA(Trp) + 14 Tyr-tRNA(Tyr) + 17 Val-tRNA(Val) → 1318 H+ + 1318 phosphate + 659 ADP + 659 GDP + 18 tRNA(Ala) + 21 tRNA(Arg) + 9 tRNA(Asn) + 23 tRNA(Asp) + 3 tRNA(Cys) + 16 tRNA(Gln) + 21 tRNA(Glu) + 26 tRNA(Gly) + 12 tRNA(His) + 14 tRNA(Ile) + 25 tRNA(Leu) + 19 tRNA(Lys) + 9 tRNA(Met) + 15 tRNA(Phe) + 22 tRNA(Pro) + 13 tRNA(Ser) + 24 tRNA(Thr) + 8 tRNA(Trp) + 14 tRNA(Tyr) + 17 tRNA(Val) + YDR044W_peptide  (cytoplasm)

18201. r_YDR046C_peptide_translation
   2422 H2O + 1211 ATP + 1211 GTP + 45 Ala-tRNA(Ala) + 25 Arg-tRNA(Arg) + 29 Asn-tRNA(Asn) + 20 Asp-tRNA(Asp) + 9 Cys-tRNA(Cys) + 13 Gln-tRNA(Gln) + 29 Glu-tRNA(Glu) + 48 Gly-tRNA(Gly) + 11 His-tRNA(His) + 44 Ile-tRNA(Ile) + 52 Leu-tRNA(Leu) + 28 Lys-tRNA(Lys) + 22 Met-tRNA(Met) + 43 Phe-tRNA(Phe) + 20 Pro-tRNA(Pro) + 53 Ser-tRNA(Ser) + 27 Thr-tRNA(Thr) + 10 Trp-tRNA(Trp) + 27 Tyr-tRNA(Tyr) + 50 Val-tRNA(Val) → 2422 H+ + 2422 phosphate + 1211 ADP + 1211 GDP + 45 tRNA(Ala) + 25 tRNA(Arg) + 29 tRNA(Asn) + 20 tRNA(Asp) + 9 tRNA(Cys) + 13 tRNA(Gln) + 29 tRNA(Glu) + 48 tRNA(Gly) + 11 tRNA(His) + 44 tRNA(Ile) + 52 tRNA(Leu) + 28 tRNA(Lys) + 22 tRNA(Met) + 43 tRNA(Phe) + 20 tRNA(Pro) + 53 tRNA(Ser) + 27 tRNA(Thr) + 10 tRNA(Trp) + 27 tRNA(Tyr) + 50 tRNA(Val) + YDR046C_peptide  (cytoplasm)

18202. r_YDR047W_peptide_translation
   1454 H2O + 727 ATP + 727 GTP + 20 Ala-tRNA(Ala) + 21 Arg-tRNA(Arg) + 10 Asn-tRNA(Asn) + 20 Asp-tRNA(Asp) + 6 Cys-tRNA(Cys) + 16 Gln-tRNA(Gln) + 26 Glu-tRNA(Glu) + 29 Gly-tRNA(Gly) + 6 His-tRNA(His) + 25 Ile-tRNA(Ile) + 31 Leu-tRNA(Leu) + 24 Lys-tRNA(Lys) + 15 Met-tRNA(Met) + 21 Phe-tRNA(Phe) + 21 Pro-tRNA(Pro) + 16 Ser-tRNA(Ser) + 11 Thr-tRNA(Thr) + 8 Trp-tRNA(Trp) + 10 Tyr-tRNA(Tyr) + 27 Val-tRNA(Val) → 1454 H+ + 1454 phosphate + 727 ADP + 727 GDP + 20 tRNA(Ala) + 21 tRNA(Arg) + 10 tRNA(Asn) + 20 tRNA(Asp) + 6 tRNA(Cys) + 16 tRNA(Gln) + 26 tRNA(Glu) + 29 tRNA(Gly) + 6 tRNA(His) + 25 tRNA(Ile) + 31 tRNA(Leu) + 24 tRNA(Lys) + 15 tRNA(Met) + 21 tRNA(Phe) + 21 tRNA(Pro) + 16 tRNA(Ser) + 11 tRNA(Thr) + 8 tRNA(Trp) + 10 tRNA(Tyr) + 27 tRNA(Val) + YDR047W_peptide  (cytoplasm)

18203. r_YDR050C_peptide_translation
   998 H2O + 499 ATP + 499 GTP + 25 Ala-tRNA(Ala) + 8 Arg-tRNA(Arg) + 12 Asn-tRNA(Asn) + 15 Asp-tRNA(Asp) + 2 Cys-tRNA(Cys) + 7 Gln-tRNA(Gln) + 17 Glu-tRNA(Glu) + 22 Gly-tRNA(Gly) + 3 His-tRNA(His) + 15 Ile-tRNA(Ile) + 19 Leu-tRNA(Leu) + 21 Lys-tRNA(Lys) + 2 Met-tRNA(Met) + 11 Phe-tRNA(Phe) + 7 Pro-tRNA(Pro) + 16 Ser-tRNA(Ser) + 12 Thr-tRNA(Thr) + 3 Trp-tRNA(Trp) + 6 Tyr-tRNA(Tyr) + 26 Val-tRNA(Val) → 998 H+ + 998 phosphate + 499 ADP + 499 GDP + 25 tRNA(Ala) + 8 tRNA(Arg) + 12 tRNA(Asn) + 15 tRNA(Asp) + 2 tRNA(Cys) + 7 tRNA(Gln) + 17 tRNA(Glu) + 22 tRNA(Gly) + 3 tRNA(His) + 15 tRNA(Ile) + 19 tRNA(Leu) + 21 tRNA(Lys) + 2 tRNA(Met) + 11 tRNA(Phe) + 7 tRNA(Pro) + 16 tRNA(Ser) + 12 tRNA(Thr) + 3 tRNA(Trp) + 6 tRNA(Tyr) + 26 tRNA(Val) + YDR050C_peptide  (cytoplasm)

18204. r_YDR051C_peptide_translation
   1342 H2O + 671 ATP + 671 GTP + 10 Ala-tRNA(Ala) + 30 Arg-tRNA(Arg) + 21 Asn-tRNA(Asn) + 23 Asp-tRNA(Asp) + 5 Cys-tRNA(Cys) + 10 Gln-tRNA(Gln) + 27 Glu-tRNA(Glu) + 20 Gly-tRNA(Gly) + 12 His-tRNA(His) + 16 Ile-tRNA(Ile) + 24 Leu-tRNA(Leu) + 19 Lys-tRNA(Lys) + 8 Met-tRNA(Met) + 16 Phe-tRNA(Phe) + 12 Pro-tRNA(Pro) + 19 Ser-tRNA(Ser) + 18 Thr-tRNA(Thr) + 4 Trp-tRNA(Trp) + 15 Tyr-tRNA(Tyr) + 26 Val-tRNA(Val) → 1342 H+ + 1342 phosphate + 671 ADP + 671 GDP + 10 tRNA(Ala) + 30 tRNA(Arg) + 21 tRNA(Asn) + 23 tRNA(Asp) + 5 tRNA(Cys) + 10 tRNA(Gln) + 27 tRNA(Glu) + 20 tRNA(Gly) + 12 tRNA(His) + 16 tRNA(Ile) + 24 tRNA(Leu) + 19 tRNA(Lys) + 8 tRNA(Met) + 16 tRNA(Phe) + 12 tRNA(Pro) + 19 tRNA(Ser) + 18 tRNA(Thr) + 4 tRNA(Trp) + 15 tRNA(Tyr) + 26 tRNA(Val) + YDR051C_peptide  (cytoplasm)

18205. r_YDR058C_peptide_translation
   1310 H2O + 655 ATP + 655 GTP + 10 Ala-tRNA(Ala) + 10 Arg-tRNA(Arg) + 24 Asn-tRNA(Asn) + 24 Asp-tRNA(Asp) + 8 Cys-tRNA(Cys) + 7 Gln-tRNA(Gln) + 13 Glu-tRNA(Glu) + 16 Gly-tRNA(Gly) + 7 His-tRNA(His) + 25 Ile-tRNA(Ile) + 29 Leu-tRNA(Leu) + 32 Lys-tRNA(Lys) + 9 Met-tRNA(Met) + 16 Phe-tRNA(Phe) + 13 Pro-tRNA(Pro) + 24 Ser-tRNA(Ser) + 18 Thr-tRNA(Thr) + 6 Trp-tRNA(Trp) + 15 Tyr-tRNA(Tyr) + 21 Val-tRNA(Val) → 1310 H+ + 1310 phosphate + 655 ADP + 655 GDP + 10 tRNA(Ala) + 10 tRNA(Arg) + 24 tRNA(Asn) + 24 tRNA(Asp) + 8 tRNA(Cys) + 7 tRNA(Gln) + 13 tRNA(Glu) + 16 tRNA(Gly) + 7 tRNA(His) + 25 tRNA(Ile) + 29 tRNA(Leu) + 32 tRNA(Lys) + 9 tRNA(Met) + 16 tRNA(Phe) + 13 tRNA(Pro) + 24 tRNA(Ser) + 18 tRNA(Thr) + 6 tRNA(Trp) + 15 tRNA(Tyr) + 21 tRNA(Val) + YDR058C_peptide  (cytoplasm)

18206. r_YDR062W_peptide_translation
   2250 H2O + 1125 ATP + 1125 GTP + 31 Ala-tRNA(Ala) + 34 Arg-tRNA(Arg) + 19 Asn-tRNA(Asn) + 33 Asp-tRNA(Asp) + 14 Cys-tRNA(Cys) + 17 Gln-tRNA(Gln) + 29 Glu-tRNA(Glu) + 41 Gly-tRNA(Gly) + 12 His-tRNA(His) + 39 Ile-tRNA(Ile) + 58 Leu-tRNA(Leu) + 33 Lys-tRNA(Lys) + 15 Met-tRNA(Met) + 24 Phe-tRNA(Phe) + 30 Pro-tRNA(Pro) + 40 Ser-tRNA(Ser) + 29 Thr-tRNA(Thr) + 4 Trp-tRNA(Trp) + 26 Tyr-tRNA(Tyr) + 34 Val-tRNA(Val) → 2250 H+ + 2250 phosphate + 1125 ADP + 1125 GDP + 31 tRNA(Ala) + 34 tRNA(Arg) + 19 tRNA(Asn) + 33 tRNA(Asp) + 14 tRNA(Cys) + 17 tRNA(Gln) + 29 tRNA(Glu) + 41 tRNA(Gly) + 12 tRNA(His) + 39 tRNA(Ile) + 58 tRNA(Leu) + 33 tRNA(Lys) + 15 tRNA(Met) + 24 tRNA(Phe) + 30 tRNA(Pro) + 40 tRNA(Ser) + 29 tRNA(Thr) + 4 tRNA(Trp) + 26 tRNA(Tyr) + 34 tRNA(Val) + YDR062W_peptide  (cytoplasm)

18207. r_YDR071C_peptide_translation
   770 H2O + 385 ATP + 385 GTP + 7 Ala-tRNA(Ala) + 6 Arg-tRNA(Arg) + 11 Asn-tRNA(Asn) + 5 Asp-tRNA(Asp) + 2 Cys-tRNA(Cys) + 7 Gln-tRNA(Gln) + 23 Glu-tRNA(Glu) + 9 Gly-tRNA(Gly) + 6 His-tRNA(His) + 26 Ile-tRNA(Ile) + 19 Leu-tRNA(Leu) + 16 Lys-tRNA(Lys) + 6 Met-tRNA(Met) + 6 Phe-tRNA(Phe) + 9 Pro-tRNA(Pro) + 13 Ser-tRNA(Ser) + 7 Thr-tRNA(Thr) + Trp-tRNA(Trp) + 6 Tyr-tRNA(Tyr) + 7 Val-tRNA(Val) → 770 H+ + 770 phosphate + 385 ADP + 385 GDP + 7 tRNA(Ala) + 6 tRNA(Arg) + 11 tRNA(Asn) + 5 tRNA(Asp) + 2 tRNA(Cys) + 7 tRNA(Gln) + 23 tRNA(Glu) + 9 tRNA(Gly) + 6 tRNA(His) + 26 tRNA(Ile) + 19 tRNA(Leu) + 16 tRNA(Lys) + 6 tRNA(Met) + 6 tRNA(Phe) + 9 tRNA(Pro) + 13 tRNA(Ser) + 7 tRNA(Thr) + tRNA(Trp) + 6 tRNA(Tyr) + 7 tRNA(Val) + YDR071C_peptide  (cytoplasm)